One subsystem of genome-scale metabolic model for Pseudomonas aeruginosa PAO1 (medeirosfilho1/Integration-paeruginosa), a genome-scale metabolic model of Pseudomonas aeruginosa PAO1: 1187 reactions and 48 genes (part 10 of 19).

reaction | equation | compartment | EC | gene rule | PMID
Lipid A GlcNI C3 C10:0(3-OH) hydrolysis | H2O [periplasm] + Pseudomonas aeruginosa LPS common antigen||modified Lipid A|GlcNI-C2-C12:0-secondary-C12:0(2-OH)|GlcNI-C3-C10:0|GlcNII-C2prime-C12:0-secondary-C12:0(2-OH)|GlcNII-C3prime-C10:0|GlcNI-C1-AraN GlcNII-C1prime-AraN [extracellular] -> H+ [periplasm] + Pseudomonas aeruginosa LPS common antigen||modified Lipid A|GlcNI-C2-C12:0-secondary-C12:0(2-OH)|GlcNI-C3|GlcNII-C2prime-C12:0-secondary-C12:0(2-OH)|GlcNII-C3prime-C10:0|GlcNI-C1-AraN GlcNII-C1prime-AraN [extracellular] + (R)-3-hydroxydecanoate [periplasm] | several | - | pagL | -
Lipid A GlcNII C3-prime palmitoyltransferase (PE, outer leaflet of ourter membrane) | phosphatidylethanolamine dihexadecanoyl [periplasm] + Pseudomonas aeruginosa LPS common antigen||modified Lipid A|GlcNI-C2-C12:0-secondary-C12:0(2-OH)|GlcNI-C3|GlcNII-C2prime-C12:0-secondary-C12:0(2-OH)|GlcNII-C3prime-C10:0|GlcNI-C1-AraN GlcNII-C1prime-AraN [extracellular] -> 2-Acyl-sn-glycero-3-phosphoethanolamine (n-C16:0) [periplasm] + Pseudomonas aeruginosa LPS common antigen||modified Lipid A|GlcNI-C2-C12:0-secondary-C12:0(2-OH)|GlcNI-C3|GlcNII-C2prime-C12:0-secondary-C12:0(2-OH)|GlcNII-C3prime-C10:0-secondary-C16:0|GlcNI-C1-AraN GlcNII-C1prime-AraN [extracellular] | several | - | PA1343 | -
Lipid A GlcNII C3-prime palmitoyltransferase (PG, outer leaflet of ourter membrane) | Phosphatidylglycerol dihexadecanoyl [periplasm] + Pseudomonas aeruginosa LPS common antigen||modified Lipid A|GlcNI-C2-C12:0-secondary-C12:0(2-OH)|GlcNI-C3|GlcNII-C2prime-C12:0-secondary-C12:0(2-OH)|GlcNII-C3prime-C10:0|GlcNI-C1-AraN GlcNII-C1prime-AraN [extracellular] -> 2-Acyl-sn-glycero-3-phosphoglycerol hexadecanoyl [periplasm] + Pseudomonas aeruginosa LPS common antigen||modified Lipid A|GlcNI-C2-C12:0-secondary-C12:0(2-OH)|GlcNI-C3|GlcNII-C2prime-C12:0-secondary-C12:0(2-OH)|GlcNII-C3prime-C10:0-secondary-C16:0|GlcNI-C1-AraN GlcNII-C1prime-AraN [extracellular] | several | - | PA1343 | -
Lipid A GlcNII C3-prime palmitoyltransferase (PC, outer leaflet of ourter membrane) | Pseudomonas aeruginosa LPS common antigen||modified Lipid A|GlcNI-C2-C12:0-secondary-C12:0(2-OH)|GlcNI-C3|GlcNII-C2prime-C12:0-secondary-C12:0(2-OH)|GlcNII-C3prime-C10:0|GlcNI-C1-AraN GlcNII-C1prime-AraN [extracellular] + 1,2-Dihexadecanoyl-sn-glycero-3-phosphocholine [periplasm] -> Pseudomonas aeruginosa LPS common antigen||modified Lipid A|GlcNI-C2-C12:0-secondary-C12:0(2-OH)|GlcNI-C3|GlcNII-C2prime-C12:0-secondary-C12:0(2-OH)|GlcNII-C3prime-C10:0-secondary-C16:0|GlcNI-C1-AraN GlcNII-C1prime-AraN [extracellular] + 2-Acyl-sn-glycero-3-phosphocholine hexadecanoyl [periplasm] | several | - | PA1343 | -
Lipid A GlcNI C3 C10:0(3-OH) hydrolysis | H2O [periplasm] + Pseudomonas aeruginosa LPS common antigen||modified Lipid A|GlcNI-C2-C12:0|GlcNI-C3-C10:0|GlcNII-C2prime-C12:0-secondary-C12:0|GlcNII-C3prime-C10:0|no AraN [extracellular] -> H+ [periplasm] + Pseudomonas aeruginosa LPS common antigen||modified Lipid A|GlcNI-C2-C12:0|GlcNI-C3|GlcNII-C2prime-C12:0-secondary-C12:0|GlcNII-C3prime-C10:0|no AraN [extracellular] + (R)-3-hydroxydecanoate [periplasm] | several | - | pagL | -
Lipid A GlcNII C3-prime palmitoyltransferase (PE, outer leaflet of ourter membrane) | phosphatidylethanolamine dihexadecanoyl [periplasm] + Pseudomonas aeruginosa LPS common antigen||modified Lipid A|GlcNI-C2-C12:0|GlcNI-C3|GlcNII-C2prime-C12:0-secondary-C12:0|GlcNII-C3prime-C10:0|no AraN [extracellular] -> 2-Acyl-sn-glycero-3-phosphoethanolamine (n-C16:0) [periplasm] + Pseudomonas aeruginosa LPS common antigen||modified Lipid A|GlcNI-C2-C12:0|GlcNI-C3|GlcNII-C2prime-C12:0-secondary-C12:0|GlcNII-C3prime-C10:0-secondary-C16:0|no AraN [extracellular] | several | - | PA1343 | -
Lipid A GlcNII C3-prime palmitoyltransferase (PG, outer leaflet of ourter membrane) | Phosphatidylglycerol dihexadecanoyl [periplasm] + Pseudomonas aeruginosa LPS common antigen||modified Lipid A|GlcNI-C2-C12:0|GlcNI-C3|GlcNII-C2prime-C12:0-secondary-C12:0|GlcNII-C3prime-C10:0|no AraN [extracellular] -> 2-Acyl-sn-glycero-3-phosphoglycerol hexadecanoyl [periplasm] + Pseudomonas aeruginosa LPS common antigen||modified Lipid A|GlcNI-C2-C12:0|GlcNI-C3|GlcNII-C2prime-C12:0-secondary-C12:0|GlcNII-C3prime-C10:0-secondary-C16:0|no AraN [extracellular] | several | - | PA1343 | -
Lipid A GlcNII C3-prime palmitoyltransferase (PC, outer leaflet of ourter membrane) | Pseudomonas aeruginosa LPS common antigen||modified Lipid A|GlcNI-C2-C12:0|GlcNI-C3|GlcNII-C2prime-C12:0-secondary-C12:0|GlcNII-C3prime-C10:0|no AraN [extracellular] + 1,2-Dihexadecanoyl-sn-glycero-3-phosphocholine [periplasm] -> Pseudomonas aeruginosa LPS common antigen||modified Lipid A|GlcNI-C2-C12:0|GlcNI-C3|GlcNII-C2prime-C12:0-secondary-C12:0|GlcNII-C3prime-C10:0-secondary-C16:0|no AraN [extracellular] + 2-Acyl-sn-glycero-3-phosphocholine hexadecanoyl [periplasm] | several | - | PA1343 | -
Lipid A GlcNI C3 C10:0(3-OH) hydrolysis | H2O [periplasm] + Pseudomonas aeruginosa LPS common antigen||modified Lipid A|GlcNI-C2-C12:0|GlcNI-C3-C10:0|GlcNII-C2prime-C12:0|GlcNII-C3prime-C10:0|GlcNI-C1-AraN [extracellular] -> H+ [periplasm] + Pseudomonas aeruginosa LPS common antigen||modified Lipid A|GlcNI-C2-C12:0|GlcNI-C3|GlcNII-C2prime-C12:0|GlcNII-C3prime-C10:0|GlcNI-C1-AraN [extracellular] + (R)-3-hydroxydecanoate [periplasm] | several | - | pagL | -
Lipid A GlcNII C3-prime palmitoyltransferase (PE, outer leaflet of ourter membrane) | phosphatidylethanolamine dihexadecanoyl [periplasm] + Pseudomonas aeruginosa LPS common antigen||modified Lipid A|GlcNI-C2-C12:0|GlcNI-C3|GlcNII-C2prime-C12:0|GlcNII-C3prime-C10:0|GlcNI-C1-AraN [extracellular] -> 2-Acyl-sn-glycero-3-phosphoethanolamine (n-C16:0) [periplasm] + Pseudomonas aeruginosa LPS common antigen||modified Lipid A|GlcNI-C2-C12:0|GlcNI-C3|GlcNII-C2prime-C12:0|GlcNII-C3prime-C10:0-secondary-C16:0|GlcNI-C1-AraN [extracellular] | several | - | PA1343 | -
Lipid A GlcNII C3-prime palmitoyltransferase (PG, outer leaflet of ourter membrane) | Phosphatidylglycerol dihexadecanoyl [periplasm] + Pseudomonas aeruginosa LPS common antigen||modified Lipid A|GlcNI-C2-C12:0|GlcNI-C3|GlcNII-C2prime-C12:0|GlcNII-C3prime-C10:0|GlcNI-C1-AraN [extracellular] -> 2-Acyl-sn-glycero-3-phosphoglycerol hexadecanoyl [periplasm] + Pseudomonas aeruginosa LPS common antigen||modified Lipid A|GlcNI-C2-C12:0|GlcNI-C3|GlcNII-C2prime-C12:0|GlcNII-C3prime-C10:0-secondary-C16:0|GlcNI-C1-AraN [extracellular] | several | - | PA1343 | -
Lipid A GlcNII C3-prime palmitoyltransferase (PC, outer leaflet of ourter membrane) | Pseudomonas aeruginosa LPS common antigen||modified Lipid A|GlcNI-C2-C12:0|GlcNI-C3|GlcNII-C2prime-C12:0|GlcNII-C3prime-C10:0|GlcNI-C1-AraN [extracellular] + 1,2-Dihexadecanoyl-sn-glycero-3-phosphocholine [periplasm] -> Pseudomonas aeruginosa LPS common antigen||modified Lipid A|GlcNI-C2-C12:0|GlcNI-C3|GlcNII-C2prime-C12:0|GlcNII-C3prime-C10:0-secondary-C16:0|GlcNI-C1-AraN [extracellular] + 2-Acyl-sn-glycero-3-phosphocholine hexadecanoyl [periplasm] | several | - | PA1343 | -
Lipid A GlcNI C3 C10:0(3-OH) hydrolysis | H2O [periplasm] + Pseudomonas aeruginosa LPS common antigen||modified Lipid A|GlcNI-C2-C12:0-secondary-C12:0(2-OH)|GlcNI-C3-C10:0|GlcNII-C2prime-C12:0|GlcNII-C3prime-C10:0|GlcNI-C1-AraN [extracellular] -> H+ [periplasm] + Pseudomonas aeruginosa LPS common antigen||modified Lipid A|GlcNI-C2-C12:0-secondary-C12:0(2-OH)|GlcNI-C3|GlcNII-C2prime-C12:0|GlcNII-C3prime-C10:0|GlcNI-C1-AraN [extracellular] + (R)-3-hydroxydecanoate [periplasm] | several | - | pagL | -
Lipid A GlcNII C3-prime palmitoyltransferase (PE, outer leaflet of ourter membrane) | phosphatidylethanolamine dihexadecanoyl [periplasm] + Pseudomonas aeruginosa LPS common antigen||modified Lipid A|GlcNI-C2-C12:0-secondary-C12:0(2-OH)|GlcNI-C3|GlcNII-C2prime-C12:0|GlcNII-C3prime-C10:0|GlcNI-C1-AraN [extracellular] -> 2-Acyl-sn-glycero-3-phosphoethanolamine (n-C16:0) [periplasm] + Pseudomonas aeruginosa LPS common antigen||modified Lipid A|GlcNI-C2-C12:0-secondary-C12:0(2-OH)|GlcNI-C3|GlcNII-C2prime-C12:0|GlcNII-C3prime-C10:0-secondary-C16:0|GlcNI-C1-AraN [extracellular] | several | - | PA1343 | -
Lipid A GlcNII C3-prime palmitoyltransferase (PG, outer leaflet of ourter membrane) | Phosphatidylglycerol dihexadecanoyl [periplasm] + Pseudomonas aeruginosa LPS common antigen||modified Lipid A|GlcNI-C2-C12:0-secondary-C12:0(2-OH)|GlcNI-C3|GlcNII-C2prime-C12:0|GlcNII-C3prime-C10:0|GlcNI-C1-AraN [extracellular] -> 2-Acyl-sn-glycero-3-phosphoglycerol hexadecanoyl [periplasm] + Pseudomonas aeruginosa LPS common antigen||modified Lipid A|GlcNI-C2-C12:0-secondary-C12:0(2-OH)|GlcNI-C3|GlcNII-C2prime-C12:0|GlcNII-C3prime-C10:0-secondary-C16:0|GlcNI-C1-AraN [extracellular] | several | - | PA1343 | -
Lipid A GlcNII C3-prime palmitoyltransferase (PC, outer leaflet of ourter membrane) | Pseudomonas aeruginosa LPS common antigen||modified Lipid A|GlcNI-C2-C12:0-secondary-C12:0(2-OH)|GlcNI-C3|GlcNII-C2prime-C12:0|GlcNII-C3prime-C10:0|GlcNI-C1-AraN [extracellular] + 1,2-Dihexadecanoyl-sn-glycero-3-phosphocholine [periplasm] -> Pseudomonas aeruginosa LPS common antigen||modified Lipid A|GlcNI-C2-C12:0-secondary-C12:0(2-OH)|GlcNI-C3|GlcNII-C2prime-C12:0|GlcNII-C3prime-C10:0-secondary-C16:0|GlcNI-C1-AraN [extracellular] + 2-Acyl-sn-glycero-3-phosphocholine hexadecanoyl [periplasm] | several | - | PA1343 | -
Lipid A GlcNI C3 C10:0(3-OH) hydrolysis | H2O [periplasm] + Pseudomonas aeruginosa LPS common antigen||modified Lipid A|GlcNI-C2-C12:0|GlcNI-C3-C10:0|GlcNII-C2prime-C12:0-secondary-C12:0|GlcNII-C3prime-C10:0|GlcNII-C1prime-AraN [extracellular] -> H+ [periplasm] + Pseudomonas aeruginosa LPS common antigen||modified Lipid A|GlcNI-C2-C12:0|GlcNI-C3|GlcNII-C2prime-C12:0-secondary-C12:0|GlcNII-C3prime-C10:0|GlcNII-C1prime-AraN [extracellular] + (R)-3-hydroxydecanoate [periplasm] | several | - | pagL | -
Lipid A GlcNII C3-prime palmitoyltransferase (PE, outer leaflet of ourter membrane) | phosphatidylethanolamine dihexadecanoyl [periplasm] + Pseudomonas aeruginosa LPS common antigen||modified Lipid A|GlcNI-C2-C12:0|GlcNI-C3|GlcNII-C2prime-C12:0-secondary-C12:0|GlcNII-C3prime-C10:0|GlcNII-C1prime-AraN [extracellular] -> 2-Acyl-sn-glycero-3-phosphoethanolamine (n-C16:0) [periplasm] + Pseudomonas aeruginosa LPS common antigen||modified Lipid A|GlcNI-C2-C12:0|GlcNI-C3|GlcNII-C2prime-C12:0-secondary-C12:0|GlcNII-C3prime-C10:0-secondary-C16:0|GlcNII-C1prime-AraN [extracellular] | several | - | PA1343 | -
Lipid A GlcNII C3-prime palmitoyltransferase (PG, outer leaflet of ourter membrane) | Phosphatidylglycerol dihexadecanoyl [periplasm] + Pseudomonas aeruginosa LPS common antigen||modified Lipid A|GlcNI-C2-C12:0|GlcNI-C3|GlcNII-C2prime-C12:0-secondary-C12:0|GlcNII-C3prime-C10:0|GlcNII-C1prime-AraN [extracellular] -> 2-Acyl-sn-glycero-3-phosphoglycerol hexadecanoyl [periplasm] + Pseudomonas aeruginosa LPS common antigen||modified Lipid A|GlcNI-C2-C12:0|GlcNI-C3|GlcNII-C2prime-C12:0-secondary-C12:0|GlcNII-C3prime-C10:0-secondary-C16:0|GlcNII-C1prime-AraN [extracellular] | several | - | PA1343 | -
Lipid A GlcNII C3-prime palmitoyltransferase (PC, outer leaflet of ourter membrane) | Pseudomonas aeruginosa LPS common antigen||modified Lipid A|GlcNI-C2-C12:0|GlcNI-C3|GlcNII-C2prime-C12:0-secondary-C12:0|GlcNII-C3prime-C10:0|GlcNII-C1prime-AraN [extracellular] + 1,2-Dihexadecanoyl-sn-glycero-3-phosphocholine [periplasm] -> Pseudomonas aeruginosa LPS common antigen||modified Lipid A|GlcNI-C2-C12:0|GlcNI-C3|GlcNII-C2prime-C12:0-secondary-C12:0|GlcNII-C3prime-C10:0-secondary-C16:0|GlcNII-C1prime-AraN [extracellular] + 2-Acyl-sn-glycero-3-phosphocholine hexadecanoyl [periplasm] | several | - | PA1343 | -
Lipid A GlcNI C3 C10:0(3-OH) hydrolysis | H2O [periplasm] + Pseudomonas aeruginosa LPS common antigen||modified Lipid A|GlcNI-C2-C12:0-secondary-C12:0(2-OH)|GlcNI-C3-C10:0|GlcNII-C2prime-C12:0-secondary-C12:0|GlcNII-C3prime-C10:0|GlcNI-C1-AraN [extracellular] -> H+ [periplasm] + Pseudomonas aeruginosa LPS common antigen||modified Lipid A|GlcNI-C2-C12:0-secondary-C12:0(2-OH)|GlcNI-C3|GlcNII-C2prime-C12:0-secondary-C12:0|GlcNII-C3prime-C10:0|GlcNI-C1-AraN [extracellular] + (R)-3-hydroxydecanoate [periplasm] | several | - | pagL | -
Lipid A GlcNII C3-prime palmitoyltransferase (PE, outer leaflet of ourter membrane) | phosphatidylethanolamine dihexadecanoyl [periplasm] + Pseudomonas aeruginosa LPS common antigen||modified Lipid A|GlcNI-C2-C12:0-secondary-C12:0(2-OH)|GlcNI-C3|GlcNII-C2prime-C12:0-secondary-C12:0|GlcNII-C3prime-C10:0|GlcNI-C1-AraN [extracellular] -> 2-Acyl-sn-glycero-3-phosphoethanolamine (n-C16:0) [periplasm] + Pseudomonas aeruginosa LPS common antigen||modified Lipid A|GlcNI-C2-C12:0-secondary-C12:0(2-OH)|GlcNI-C3|GlcNII-C2prime-C12:0-secondary-C12:0|GlcNII-C3prime-C10:0-secondary-C16:0|GlcNI-C1-AraN [extracellular] | several | - | PA1343 | -
Lipid A GlcNII C3-prime palmitoyltransferase (PG, outer leaflet of ourter membrane) | Phosphatidylglycerol dihexadecanoyl [periplasm] + Pseudomonas aeruginosa LPS common antigen||modified Lipid A|GlcNI-C2-C12:0-secondary-C12:0(2-OH)|GlcNI-C3|GlcNII-C2prime-C12:0-secondary-C12:0|GlcNII-C3prime-C10:0|GlcNI-C1-AraN [extracellular] -> 2-Acyl-sn-glycero-3-phosphoglycerol hexadecanoyl [periplasm] + Pseudomonas aeruginosa LPS common antigen||modified Lipid A|GlcNI-C2-C12:0-secondary-C12:0(2-OH)|GlcNI-C3|GlcNII-C2prime-C12:0-secondary-C12:0|GlcNII-C3prime-C10:0-secondary-C16:0|GlcNI-C1-AraN [extracellular] | several | - | PA1343 | -
Lipid A GlcNII C3-prime palmitoyltransferase (PC, outer leaflet of ourter membrane) | Pseudomonas aeruginosa LPS common antigen||modified Lipid A|GlcNI-C2-C12:0-secondary-C12:0(2-OH)|GlcNI-C3|GlcNII-C2prime-C12:0-secondary-C12:0|GlcNII-C3prime-C10:0|GlcNI-C1-AraN [extracellular] + 1,2-Dihexadecanoyl-sn-glycero-3-phosphocholine [periplasm] -> Pseudomonas aeruginosa LPS common antigen||modified Lipid A|GlcNI-C2-C12:0-secondary-C12:0(2-OH)|GlcNI-C3|GlcNII-C2prime-C12:0-secondary-C12:0|GlcNII-C3prime-C10:0-secondary-C16:0|GlcNI-C1-AraN [extracellular] + 2-Acyl-sn-glycero-3-phosphocholine hexadecanoyl [periplasm] | several | - | PA1343 | -
Lipid A GlcNI C3 C10:0(3-OH) hydrolysis | H2O [periplasm] + Pseudomonas aeruginosa LPS common antigen||modified Lipid A|GlcNI-C2-C12:0|GlcNI-C3-C10:0|GlcNII-C2prime-C12:0-secondary-C12:0|GlcNII-C3prime-C10:0|GlcNI-C1-AraN GlcNII-C1prime-AraN [extracellular] -> H+ [periplasm] + Pseudomonas aeruginosa LPS common antigen||modified Lipid A|GlcNI-C2-C12:0|GlcNI-C3|GlcNII-C2prime-C12:0-secondary-C12:0|GlcNII-C3prime-C10:0|GlcNI-C1-AraN GlcNII-C1prime-AraN [extracellular] + (R)-3-hydroxydecanoate [periplasm] | several | - | pagL | -
Lipid A GlcNII C3-prime palmitoyltransferase (PE, outer leaflet of ourter membrane) | phosphatidylethanolamine dihexadecanoyl [periplasm] + Pseudomonas aeruginosa LPS common antigen||modified Lipid A|GlcNI-C2-C12:0|GlcNI-C3|GlcNII-C2prime-C12:0-secondary-C12:0|GlcNII-C3prime-C10:0|GlcNI-C1-AraN GlcNII-C1prime-AraN [extracellular] -> 2-Acyl-sn-glycero-3-phosphoethanolamine (n-C16:0) [periplasm] + Pseudomonas aeruginosa LPS common antigen||modified Lipid A|GlcNI-C2-C12:0|GlcNI-C3|GlcNII-C2prime-C12:0-secondary-C12:0|GlcNII-C3prime-C10:0-secondary-C16:0|GlcNI-C1-AraN GlcNII-C1prime-AraN [extracellular] | several | - | PA1343 | -
Lipid A GlcNII C3-prime palmitoyltransferase (PG, outer leaflet of ourter membrane) | Phosphatidylglycerol dihexadecanoyl [periplasm] + Pseudomonas aeruginosa LPS common antigen||modified Lipid A|GlcNI-C2-C12:0|GlcNI-C3|GlcNII-C2prime-C12:0-secondary-C12:0|GlcNII-C3prime-C10:0|GlcNI-C1-AraN GlcNII-C1prime-AraN [extracellular] -> 2-Acyl-sn-glycero-3-phosphoglycerol hexadecanoyl [periplasm] + Pseudomonas aeruginosa LPS common antigen||modified Lipid A|GlcNI-C2-C12:0|GlcNI-C3|GlcNII-C2prime-C12:0-secondary-C12:0|GlcNII-C3prime-C10:0-secondary-C16:0|GlcNI-C1-AraN GlcNII-C1prime-AraN [extracellular] | several | - | PA1343 | -
Lipid A GlcNII C3-prime palmitoyltransferase (PC, outer leaflet of ourter membrane) | Pseudomonas aeruginosa LPS common antigen||modified Lipid A|GlcNI-C2-C12:0|GlcNI-C3|GlcNII-C2prime-C12:0-secondary-C12:0|GlcNII-C3prime-C10:0|GlcNI-C1-AraN GlcNII-C1prime-AraN [extracellular] + 1,2-Dihexadecanoyl-sn-glycero-3-phosphocholine [periplasm] -> Pseudomonas aeruginosa LPS common antigen||modified Lipid A|GlcNI-C2-C12:0|GlcNI-C3|GlcNII-C2prime-C12:0-secondary-C12:0|GlcNII-C3prime-C10:0-secondary-C16:0|GlcNI-C1-AraN GlcNII-C1prime-AraN [extracellular] + 2-Acyl-sn-glycero-3-phosphocholine hexadecanoyl [periplasm] | several | - | PA1343 | -
Lipid A GlcNI C3 C10:0(3-OH) hydrolysis | H2O [periplasm] + Pseudomonas aeruginosa LPS common antigen||modified Lipid A|GlcNI-C2-C12:0-secondary-C12:0|GlcNI-C3-C10:0|GlcNII-C2prime-C12:0|GlcNII-C3prime-C10:0|GlcNI-C1-AraN [extracellular] -> H+ [periplasm] + Pseudomonas aeruginosa LPS common antigen||modified Lipid A|GlcNI-C2-C12:0-secondary-C12:0|GlcNI-C3|GlcNII-C2prime-C12:0|GlcNII-C3prime-C10:0|GlcNI-C1-AraN [extracellular] + (R)-3-hydroxydecanoate [periplasm] | several | - | pagL | -
Lipid A GlcNII C3-prime palmitoyltransferase (PE, outer leaflet of ourter membrane) | phosphatidylethanolamine dihexadecanoyl [periplasm] + Pseudomonas aeruginosa LPS common antigen||modified Lipid A|GlcNI-C2-C12:0-secondary-C12:0|GlcNI-C3|GlcNII-C2prime-C12:0|GlcNII-C3prime-C10:0|GlcNI-C1-AraN [extracellular] -> 2-Acyl-sn-glycero-3-phosphoethanolamine (n-C16:0) [periplasm] + Pseudomonas aeruginosa LPS common antigen||modified Lipid A|GlcNI-C2-C12:0-secondary-C12:0|GlcNI-C3|GlcNII-C2prime-C12:0|GlcNII-C3prime-C10:0-secondary-C16:0|GlcNI-C1-AraN [extracellular] | several | - | PA1343 | -
Lipid A GlcNII C3-prime palmitoyltransferase (PG, outer leaflet of ourter membrane) | Phosphatidylglycerol dihexadecanoyl [periplasm] + Pseudomonas aeruginosa LPS common antigen||modified Lipid A|GlcNI-C2-C12:0-secondary-C12:0|GlcNI-C3|GlcNII-C2prime-C12:0|GlcNII-C3prime-C10:0|GlcNI-C1-AraN [extracellular] -> 2-Acyl-sn-glycero-3-phosphoglycerol hexadecanoyl [periplasm] + Pseudomonas aeruginosa LPS common antigen||modified Lipid A|GlcNI-C2-C12:0-secondary-C12:0|GlcNI-C3|GlcNII-C2prime-C12:0|GlcNII-C3prime-C10:0-secondary-C16:0|GlcNI-C1-AraN [extracellular] | several | - | PA1343 | -
Lipid A GlcNII C3-prime palmitoyltransferase (PC, outer leaflet of ourter membrane) | Pseudomonas aeruginosa LPS common antigen||modified Lipid A|GlcNI-C2-C12:0-secondary-C12:0|GlcNI-C3|GlcNII-C2prime-C12:0|GlcNII-C3prime-C10:0|GlcNI-C1-AraN [extracellular] + 1,2-Dihexadecanoyl-sn-glycero-3-phosphocholine [periplasm] -> Pseudomonas aeruginosa LPS common antigen||modified Lipid A|GlcNI-C2-C12:0-secondary-C12:0|GlcNI-C3|GlcNII-C2prime-C12:0|GlcNII-C3prime-C10:0-secondary-C16:0|GlcNI-C1-AraN [extracellular] + 2-Acyl-sn-glycero-3-phosphocholine hexadecanoyl [periplasm] | several | - | PA1343 | -
Lipid A GlcNI C3 C10:0(3-OH) hydrolysis | H2O [periplasm] + Pseudomonas aeruginosa LPS common antigen||modified Lipid A|GlcNI-C2-C12:0|GlcNI-C3-C10:0|GlcNII-C2prime-C12:0-secondary-C12:0(2-OH)|GlcNII-C3prime-C10:0|GlcNI-C1-AraN [extracellular] -> H+ [periplasm] + Pseudomonas aeruginosa LPS common antigen||modified Lipid A|GlcNI-C2-C12:0|GlcNI-C3|GlcNII-C2prime-C12:0-secondary-C12:0(2-OH)|GlcNII-C3prime-C10:0|GlcNI-C1-AraN [extracellular] + (R)-3-hydroxydecanoate [periplasm] | several | - | pagL | -
Lipid A GlcNII C3-prime palmitoyltransferase (PE, outer leaflet of ourter membrane) | phosphatidylethanolamine dihexadecanoyl [periplasm] + Pseudomonas aeruginosa LPS common antigen||modified Lipid A|GlcNI-C2-C12:0|GlcNI-C3|GlcNII-C2prime-C12:0-secondary-C12:0(2-OH)|GlcNII-C3prime-C10:0|GlcNI-C1-AraN [extracellular] -> 2-Acyl-sn-glycero-3-phosphoethanolamine (n-C16:0) [periplasm] + Pseudomonas aeruginosa LPS common antigen||modified Lipid A|GlcNI-C2-C12:0|GlcNI-C3|GlcNII-C2prime-C12:0-secondary-C12:0(2-OH)|GlcNII-C3prime-C10:0-secondary-C16:0|GlcNI-C1-AraN [extracellular] | several | - | PA1343 | -
Lipid A GlcNII C3-prime palmitoyltransferase (PG, outer leaflet of ourter membrane) | Phosphatidylglycerol dihexadecanoyl [periplasm] + Pseudomonas aeruginosa LPS common antigen||modified Lipid A|GlcNI-C2-C12:0|GlcNI-C3|GlcNII-C2prime-C12:0-secondary-C12:0(2-OH)|GlcNII-C3prime-C10:0|GlcNI-C1-AraN [extracellular] -> 2-Acyl-sn-glycero-3-phosphoglycerol hexadecanoyl [periplasm] + Pseudomonas aeruginosa LPS common antigen||modified Lipid A|GlcNI-C2-C12:0|GlcNI-C3|GlcNII-C2prime-C12:0-secondary-C12:0(2-OH)|GlcNII-C3prime-C10:0-secondary-C16:0|GlcNI-C1-AraN [extracellular] | several | - | PA1343 | -
Lipid A GlcNII C3-prime palmitoyltransferase (PC, outer leaflet of ourter membrane) | Pseudomonas aeruginosa LPS common antigen||modified Lipid A|GlcNI-C2-C12:0|GlcNI-C3|GlcNII-C2prime-C12:0-secondary-C12:0(2-OH)|GlcNII-C3prime-C10:0|GlcNI-C1-AraN [extracellular] + 1,2-Dihexadecanoyl-sn-glycero-3-phosphocholine [periplasm] -> Pseudomonas aeruginosa LPS common antigen||modified Lipid A|GlcNI-C2-C12:0|GlcNI-C3|GlcNII-C2prime-C12:0-secondary-C12:0(2-OH)|GlcNII-C3prime-C10:0-secondary-C16:0|GlcNI-C1-AraN [extracellular] + 2-Acyl-sn-glycero-3-phosphocholine hexadecanoyl [periplasm] | several | - | PA1343 | -
Lipid A GlcNI C3 C10:0(3-OH) hydrolysis | H2O [periplasm] + Pseudomonas aeruginosa LPS common antigen||modified Lipid A|GlcNI-C2-C12:0|GlcNI-C3-C10:0|GlcNII-C2prime-C12:0|GlcNII-C3prime-C10:0|no AraN [extracellular] -> H+ [periplasm] + Pseudomonas aeruginosa LPS common antigen||modified Lipid A|GlcNI-C2-C12:0|GlcNI-C3|GlcNII-C2prime-C12:0|GlcNII-C3prime-C10:0|no AraN [extracellular] + (R)-3-hydroxydecanoate [periplasm] | several | - | pagL | -
Lipid A GlcNII C3-prime palmitoyltransferase (PE, outer leaflet of ourter membrane) | phosphatidylethanolamine dihexadecanoyl [periplasm] + Pseudomonas aeruginosa LPS common antigen||modified Lipid A|GlcNI-C2-C12:0|GlcNI-C3|GlcNII-C2prime-C12:0|GlcNII-C3prime-C10:0|no AraN [extracellular] -> 2-Acyl-sn-glycero-3-phosphoethanolamine (n-C16:0) [periplasm] + Pseudomonas aeruginosa LPS common antigen||modified Lipid A|GlcNI-C2-C12:0|GlcNI-C3|GlcNII-C2prime-C12:0|GlcNII-C3prime-C10:0-secondary-C16:0|no AraN [extracellular] | several | - | PA1343 | -
Lipid A GlcNII C3-prime palmitoyltransferase (PG, outer leaflet of ourter membrane) | Phosphatidylglycerol dihexadecanoyl [periplasm] + Pseudomonas aeruginosa LPS common antigen||modified Lipid A|GlcNI-C2-C12:0|GlcNI-C3|GlcNII-C2prime-C12:0|GlcNII-C3prime-C10:0|no AraN [extracellular] -> 2-Acyl-sn-glycero-3-phosphoglycerol hexadecanoyl [periplasm] + Pseudomonas aeruginosa LPS common antigen||modified Lipid A|GlcNI-C2-C12:0|GlcNI-C3|GlcNII-C2prime-C12:0|GlcNII-C3prime-C10:0-secondary-C16:0|no AraN [extracellular] | several | - | PA1343 | -
Lipid A GlcNII C3-prime palmitoyltransferase (PC, outer leaflet of ourter membrane) | Pseudomonas aeruginosa LPS common antigen||modified Lipid A|GlcNI-C2-C12:0|GlcNI-C3|GlcNII-C2prime-C12:0|GlcNII-C3prime-C10:0|no AraN [extracellular] + 1,2-Dihexadecanoyl-sn-glycero-3-phosphocholine [periplasm] -> Pseudomonas aeruginosa LPS common antigen||modified Lipid A|GlcNI-C2-C12:0|GlcNI-C3|GlcNII-C2prime-C12:0|GlcNII-C3prime-C10:0-secondary-C16:0|no AraN [extracellular] + 2-Acyl-sn-glycero-3-phosphocholine hexadecanoyl [periplasm] | several | - | PA1343 | -
Lipid A GlcNI C3 C10:0(3-OH) hydrolysis | H2O [periplasm] + Pseudomonas aeruginosa LPS common antigen||modified Lipid A|GlcNI-C2-C12:0|GlcNI-C3-C10:0|GlcNII-C2prime-C12:0-secondary-C12:0|GlcNII-C3prime-C10:0|GlcNI-C1-AraN [extracellular] -> H+ [periplasm] + Pseudomonas aeruginosa LPS common antigen||modified Lipid A|GlcNI-C2-C12:0|GlcNI-C3|GlcNII-C2prime-C12:0-secondary-C12:0|GlcNII-C3prime-C10:0|GlcNI-C1-AraN [extracellular] + (R)-3-hydroxydecanoate [periplasm] | several | - | pagL | -
Lipid A GlcNII C3-prime palmitoyltransferase (PE, outer leaflet of ourter membrane) | phosphatidylethanolamine dihexadecanoyl [periplasm] + Pseudomonas aeruginosa LPS common antigen||modified Lipid A|GlcNI-C2-C12:0|GlcNI-C3|GlcNII-C2prime-C12:0-secondary-C12:0|GlcNII-C3prime-C10:0|GlcNI-C1-AraN [extracellular] -> 2-Acyl-sn-glycero-3-phosphoethanolamine (n-C16:0) [periplasm] + Pseudomonas aeruginosa LPS common antigen||modified Lipid A|GlcNI-C2-C12:0|GlcNI-C3|GlcNII-C2prime-C12:0-secondary-C12:0|GlcNII-C3prime-C10:0-secondary-C16:0|GlcNI-C1-AraN [extracellular] | several | - | PA1343 | -
Lipid A GlcNII C3-prime palmitoyltransferase (PG, outer leaflet of ourter membrane) | Phosphatidylglycerol dihexadecanoyl [periplasm] + Pseudomonas aeruginosa LPS common antigen||modified Lipid A|GlcNI-C2-C12:0|GlcNI-C3|GlcNII-C2prime-C12:0-secondary-C12:0|GlcNII-C3prime-C10:0|GlcNI-C1-AraN [extracellular] -> 2-Acyl-sn-glycero-3-phosphoglycerol hexadecanoyl [periplasm] + Pseudomonas aeruginosa LPS common antigen||modified Lipid A|GlcNI-C2-C12:0|GlcNI-C3|GlcNII-C2prime-C12:0-secondary-C12:0|GlcNII-C3prime-C10:0-secondary-C16:0|GlcNI-C1-AraN [extracellular] | several | - | PA1343 | -
Lipid A GlcNII C3-prime palmitoyltransferase (PC, outer leaflet of ourter membrane) | Pseudomonas aeruginosa LPS common antigen||modified Lipid A|GlcNI-C2-C12:0|GlcNI-C3|GlcNII-C2prime-C12:0-secondary-C12:0|GlcNII-C3prime-C10:0|GlcNI-C1-AraN [extracellular] + 1,2-Dihexadecanoyl-sn-glycero-3-phosphocholine [periplasm] -> Pseudomonas aeruginosa LPS common antigen||modified Lipid A|GlcNI-C2-C12:0|GlcNI-C3|GlcNII-C2prime-C12:0-secondary-C12:0|GlcNII-C3prime-C10:0-secondary-C16:0|GlcNI-C1-AraN [extracellular] + 2-Acyl-sn-glycero-3-phosphocholine hexadecanoyl [periplasm] | several | - | PA1343 | -
Lipid A GlcNI C3 C10:0(3-OH) hydrolysis | H2O [periplasm] + Pseudomonas aeruginosa LPS common antigen||modified Lipid A|GlcNI-C2-C12:0-secondary-C12:0(2-OH)|GlcNI-C3-C10:0|GlcNII-C2prime-C12:0-secondary-C12:0|GlcNII-C3prime-C10:0|no AraN [extracellular] -> H+ [periplasm] + Pseudomonas aeruginosa LPS common antigen||modified Lipid A|GlcNI-C2-C12:0-secondary-C12:0(2-OH)|GlcNI-C3|GlcNII-C2prime-C12:0-secondary-C12:0|GlcNII-C3prime-C10:0|no AraN [extracellular] + (R)-3-hydroxydecanoate [periplasm] | several | - | pagL | -
Lipid A GlcNII C3-prime palmitoyltransferase (PE, outer leaflet of ourter membrane) | phosphatidylethanolamine dihexadecanoyl [periplasm] + Pseudomonas aeruginosa LPS common antigen||modified Lipid A|GlcNI-C2-C12:0-secondary-C12:0(2-OH)|GlcNI-C3|GlcNII-C2prime-C12:0-secondary-C12:0|GlcNII-C3prime-C10:0|no AraN [extracellular] -> 2-Acyl-sn-glycero-3-phosphoethanolamine (n-C16:0) [periplasm] + Pseudomonas aeruginosa LPS common antigen||modified Lipid A|GlcNI-C2-C12:0-secondary-C12:0(2-OH)|GlcNI-C3|GlcNII-C2prime-C12:0-secondary-C12:0|GlcNII-C3prime-C10:0-secondary-C16:0|no AraN [extracellular] | several | - | PA1343 | -
Lipid A GlcNII C3-prime palmitoyltransferase (PG, outer leaflet of ourter membrane) | Phosphatidylglycerol dihexadecanoyl [periplasm] + Pseudomonas aeruginosa LPS common antigen||modified Lipid A|GlcNI-C2-C12:0-secondary-C12:0(2-OH)|GlcNI-C3|GlcNII-C2prime-C12:0-secondary-C12:0|GlcNII-C3prime-C10:0|no AraN [extracellular] -> 2-Acyl-sn-glycero-3-phosphoglycerol hexadecanoyl [periplasm] + Pseudomonas aeruginosa LPS common antigen||modified Lipid A|GlcNI-C2-C12:0-secondary-C12:0(2-OH)|GlcNI-C3|GlcNII-C2prime-C12:0-secondary-C12:0|GlcNII-C3prime-C10:0-secondary-C16:0|no AraN [extracellular] | several | - | PA1343 | -
Lipid A GlcNII C3-prime palmitoyltransferase (PC, outer leaflet of ourter membrane) | Pseudomonas aeruginosa LPS common antigen||modified Lipid A|GlcNI-C2-C12:0-secondary-C12:0(2-OH)|GlcNI-C3|GlcNII-C2prime-C12:0-secondary-C12:0|GlcNII-C3prime-C10:0|no AraN [extracellular] + 1,2-Dihexadecanoyl-sn-glycero-3-phosphocholine [periplasm] -> Pseudomonas aeruginosa LPS common antigen||modified Lipid A|GlcNI-C2-C12:0-secondary-C12:0(2-OH)|GlcNI-C3|GlcNII-C2prime-C12:0-secondary-C12:0|GlcNII-C3prime-C10:0-secondary-C16:0|no AraN [extracellular] + 2-Acyl-sn-glycero-3-phosphocholine hexadecanoyl [periplasm] | several | - | PA1343 | -
Lipid A GlcNI C3 C10:0(3-OH) hydrolysis | H2O [periplasm] + Pseudomonas aeruginosa LPS common antigen||modified Lipid A|GlcNI-C2-C12:0-secondary-C12:0(2-OH)|GlcNI-C3-C10:0|GlcNII-C2prime-C12:0-secondary-C12:0(2-OH)|GlcNII-C3prime-C10:0|GlcNII-C1prime-AraN [extracellular] -> H+ [periplasm] + Pseudomonas aeruginosa LPS common antigen||modified Lipid A|GlcNI-C2-C12:0-secondary-C12:0(2-OH)|GlcNI-C3|GlcNII-C2prime-C12:0-secondary-C12:0(2-OH)|GlcNII-C3prime-C10:0|GlcNII-C1prime-AraN [extracellular] + (R)-3-hydroxydecanoate [periplasm] | several | - | pagL | -
Lipid A GlcNII C3-prime palmitoyltransferase (PE, outer leaflet of ourter membrane) | phosphatidylethanolamine dihexadecanoyl [periplasm] + Pseudomonas aeruginosa LPS common antigen||modified Lipid A|GlcNI-C2-C12:0-secondary-C12:0(2-OH)|GlcNI-C3|GlcNII-C2prime-C12:0-secondary-C12:0(2-OH)|GlcNII-C3prime-C10:0|GlcNII-C1prime-AraN [extracellular] -> 2-Acyl-sn-glycero-3-phosphoethanolamine (n-C16:0) [periplasm] + Pseudomonas aeruginosa LPS common antigen||modified Lipid A|GlcNI-C2-C12:0-secondary-C12:0(2-OH)|GlcNI-C3|GlcNII-C2prime-C12:0-secondary-C12:0(2-OH)|GlcNII-C3prime-C10:0-secondary-C16:0|GlcNII-C1prime-AraN [extracellular] | several | - | PA1343 | -
Lipid A GlcNII C3-prime palmitoyltransferase (PG, outer leaflet of ourter membrane) | Phosphatidylglycerol dihexadecanoyl [periplasm] + Pseudomonas aeruginosa LPS common antigen||modified Lipid A|GlcNI-C2-C12:0-secondary-C12:0(2-OH)|GlcNI-C3|GlcNII-C2prime-C12:0-secondary-C12:0(2-OH)|GlcNII-C3prime-C10:0|GlcNII-C1prime-AraN [extracellular] -> 2-Acyl-sn-glycero-3-phosphoglycerol hexadecanoyl [periplasm] + Pseudomonas aeruginosa LPS common antigen||modified Lipid A|GlcNI-C2-C12:0-secondary-C12:0(2-OH)|GlcNI-C3|GlcNII-C2prime-C12:0-secondary-C12:0(2-OH)|GlcNII-C3prime-C10:0-secondary-C16:0|GlcNII-C1prime-AraN [extracellular] | several | - | PA1343 | -
Lipid A GlcNII C3-prime palmitoyltransferase (PC, outer leaflet of ourter membrane) | Pseudomonas aeruginosa LPS common antigen||modified Lipid A|GlcNI-C2-C12:0-secondary-C12:0(2-OH)|GlcNI-C3|GlcNII-C2prime-C12:0-secondary-C12:0(2-OH)|GlcNII-C3prime-C10:0|GlcNII-C1prime-AraN [extracellular] + 1,2-Dihexadecanoyl-sn-glycero-3-phosphocholine [periplasm] -> Pseudomonas aeruginosa LPS common antigen||modified Lipid A|GlcNI-C2-C12:0-secondary-C12:0(2-OH)|GlcNI-C3|GlcNII-C2prime-C12:0-secondary-C12:0(2-OH)|GlcNII-C3prime-C10:0-secondary-C16:0|GlcNII-C1prime-AraN [extracellular] + 2-Acyl-sn-glycero-3-phosphocholine hexadecanoyl [periplasm] | several | - | PA1343 | -
Lipid A GlcNI C3 C10:0(3-OH) hydrolysis | H2O [periplasm] + Pseudomonas aeruginosa LPS common antigen||modified Lipid A|GlcNI-C2-C12:0-secondary-C12:0|GlcNI-C3-C10:0|GlcNII-C2prime-C12:0-secondary-C12:0|GlcNII-C3prime-C10:0|GlcNI-C1-AraN GlcNII-C1prime-AraN [extracellular] -> H+ [periplasm] + Pseudomonas aeruginosa LPS common antigen||modified Lipid A|GlcNI-C2-C12:0-secondary-C12:0|GlcNI-C3|GlcNII-C2prime-C12:0-secondary-C12:0|GlcNII-C3prime-C10:0|GlcNI-C1-AraN GlcNII-C1prime-AraN [extracellular] + (R)-3-hydroxydecanoate [periplasm] | several | - | pagL | -
Lipid A GlcNII C3-prime palmitoyltransferase (PE, outer leaflet of ourter membrane) | phosphatidylethanolamine dihexadecanoyl [periplasm] + Pseudomonas aeruginosa LPS common antigen||modified Lipid A|GlcNI-C2-C12:0-secondary-C12:0|GlcNI-C3|GlcNII-C2prime-C12:0-secondary-C12:0|GlcNII-C3prime-C10:0|GlcNI-C1-AraN GlcNII-C1prime-AraN [extracellular] -> 2-Acyl-sn-glycero-3-phosphoethanolamine (n-C16:0) [periplasm] + Pseudomonas aeruginosa LPS common antigen||modified Lipid A|GlcNI-C2-C12:0-secondary-C12:0|GlcNI-C3|GlcNII-C2prime-C12:0-secondary-C12:0|GlcNII-C3prime-C10:0-secondary-C16:0|GlcNI-C1-AraN GlcNII-C1prime-AraN [extracellular] | several | - | PA1343 | -
Lipid A GlcNII C3-prime palmitoyltransferase (PG, outer leaflet of ourter membrane) | Phosphatidylglycerol dihexadecanoyl [periplasm] + Pseudomonas aeruginosa LPS common antigen||modified Lipid A|GlcNI-C2-C12:0-secondary-C12:0|GlcNI-C3|GlcNII-C2prime-C12:0-secondary-C12:0|GlcNII-C3prime-C10:0|GlcNI-C1-AraN GlcNII-C1prime-AraN [extracellular] -> 2-Acyl-sn-glycero-3-phosphoglycerol hexadecanoyl [periplasm] + Pseudomonas aeruginosa LPS common antigen||modified Lipid A|GlcNI-C2-C12:0-secondary-C12:0|GlcNI-C3|GlcNII-C2prime-C12:0-secondary-C12:0|GlcNII-C3prime-C10:0-secondary-C16:0|GlcNI-C1-AraN GlcNII-C1prime-AraN [extracellular] | several | - | PA1343 | -
Lipid A GlcNII C3-prime palmitoyltransferase (PC, outer leaflet of ourter membrane) | Pseudomonas aeruginosa LPS common antigen||modified Lipid A|GlcNI-C2-C12:0-secondary-C12:0|GlcNI-C3|GlcNII-C2prime-C12:0-secondary-C12:0|GlcNII-C3prime-C10:0|GlcNI-C1-AraN GlcNII-C1prime-AraN [extracellular] + 1,2-Dihexadecanoyl-sn-glycero-3-phosphocholine [periplasm] -> Pseudomonas aeruginosa LPS common antigen||modified Lipid A|GlcNI-C2-C12:0-secondary-C12:0|GlcNI-C3|GlcNII-C2prime-C12:0-secondary-C12:0|GlcNII-C3prime-C10:0-secondary-C16:0|GlcNI-C1-AraN GlcNII-C1prime-AraN [extracellular] + 2-Acyl-sn-glycero-3-phosphocholine hexadecanoyl [periplasm] | several | - | PA1343 | -
Lipid A GlcNI C3 C10:0(3-OH) hydrolysis | H2O [periplasm] + Pseudomonas aeruginosa LPS common antigen||modified Lipid A|GlcNI-C2-C12:0-secondary-C12:0(2-OH)|GlcNI-C3-C10:0|GlcNII-C2prime-C12:0-secondary-C12:0|GlcNII-C3prime-C10:0|GlcNII-C1prime-AraN [extracellular] -> H+ [periplasm] + Pseudomonas aeruginosa LPS common antigen||modified Lipid A|GlcNI-C2-C12:0-secondary-C12:0(2-OH)|GlcNI-C3|GlcNII-C2prime-C12:0-secondary-C12:0|GlcNII-C3prime-C10:0|GlcNII-C1prime-AraN [extracellular] + (R)-3-hydroxydecanoate [periplasm] | several | - | pagL | -
Lipid A GlcNII C3-prime palmitoyltransferase (PE, outer leaflet of ourter membrane) | phosphatidylethanolamine dihexadecanoyl [periplasm] + Pseudomonas aeruginosa LPS common antigen||modified Lipid A|GlcNI-C2-C12:0-secondary-C12:0(2-OH)|GlcNI-C3|GlcNII-C2prime-C12:0-secondary-C12:0|GlcNII-C3prime-C10:0|GlcNII-C1prime-AraN [extracellular] -> 2-Acyl-sn-glycero-3-phosphoethanolamine (n-C16:0) [periplasm] + Pseudomonas aeruginosa LPS common antigen||modified Lipid A|GlcNI-C2-C12:0-secondary-C12:0(2-OH)|GlcNI-C3|GlcNII-C2prime-C12:0-secondary-C12:0|GlcNII-C3prime-C10:0-secondary-C16:0|GlcNII-C1prime-AraN [extracellular] | several | - | PA1343 | -
Lipid A GlcNII C3-prime palmitoyltransferase (PG, outer leaflet of ourter membrane) | Phosphatidylglycerol dihexadecanoyl [periplasm] + Pseudomonas aeruginosa LPS common antigen||modified Lipid A|GlcNI-C2-C12:0-secondary-C12:0(2-OH)|GlcNI-C3|GlcNII-C2prime-C12:0-secondary-C12:0|GlcNII-C3prime-C10:0|GlcNII-C1prime-AraN [extracellular] -> 2-Acyl-sn-glycero-3-phosphoglycerol hexadecanoyl [periplasm] + Pseudomonas aeruginosa LPS common antigen||modified Lipid A|GlcNI-C2-C12:0-secondary-C12:0(2-OH)|GlcNI-C3|GlcNII-C2prime-C12:0-secondary-C12:0|GlcNII-C3prime-C10:0-secondary-C16:0|GlcNII-C1prime-AraN [extracellular] | several | - | PA1343 | -
Lipid A GlcNII C3-prime palmitoyltransferase (PC, outer leaflet of ourter membrane) | Pseudomonas aeruginosa LPS common antigen||modified Lipid A|GlcNI-C2-C12:0-secondary-C12:0(2-OH)|GlcNI-C3|GlcNII-C2prime-C12:0-secondary-C12:0|GlcNII-C3prime-C10:0|GlcNII-C1prime-AraN [extracellular] + 1,2-Dihexadecanoyl-sn-glycero-3-phosphocholine [periplasm] -> Pseudomonas aeruginosa LPS common antigen||modified Lipid A|GlcNI-C2-C12:0-secondary-C12:0(2-OH)|GlcNI-C3|GlcNII-C2prime-C12:0-secondary-C12:0|GlcNII-C3prime-C10:0-secondary-C16:0|GlcNII-C1prime-AraN [extracellular] + 2-Acyl-sn-glycero-3-phosphocholine hexadecanoyl [periplasm] | several | - | PA1343 | -
Lipid A GlcNII C3-prime palmitoyltransferase (PE, outer leaflet of ourter membrane) | phosphatidylethanolamine dihexadecanoyl [periplasm] + Pseudomonas aeruginosa LPS common antigen||modified Lipid A|GlcNI-C2-C12:0-secondary-C12:0(2-OH)|GlcNI-C3-C10:0|GlcNII-C2prime-C12:0-secondary-C12:0(2-OH)|GlcNII-C3prime-C10:0|GlcNI-C1-AraN GlcNII-C1prime-AraN [extracellular] -> 2-Acyl-sn-glycero-3-phosphoethanolamine (n-C16:0) [periplasm] + Pseudomonas aeruginosa LPS common antigen||modified Lipid A|GlcNI-C2-C12:0-secondary-C12:0(2-OH)|GlcNI-C3-C10:0|GlcNII-C2prime-C12:0-secondary-C12:0(2-OH)|GlcNII-C3prime-C10:0-secondary-C16:0|GlcNI-C1-AraN GlcNII-C1prime-AraN [extracellular] | several | - | PA1343 | -

Subsystem: Lipopolysaccharide biosynthesis